L2CBR_iJR904.glc.xml.l3fbc (SystemsBioinformatics/cbmpy): Glycine, serine, alanine, and threonine metabolism
Organism: an organism or community that the file does not name
3 reactions.
The model file names no subsystems; reactions are grouped by the subsystem or pathway that their identifiers have in BiGG, VMH, KEGG or MetaCyc, so a group may be only a fragment of its pathway.

1. glycine hydroxymethyltransferase
   L-Serine + 5,6,7,8-Tetrahydrofolate => Glycine + H2O + 5,10-Methylenetetrahydrofolate  (cytosol)

2. Threonine Aldolase
   L-Threonine <=> Acetaldehyde + Glycine  (cytosol)

3. glycine C-acetyltransferase (irreversible)
   L-2-Amino-3-oxobutanoate + CoA => Acetyl-CoA + Glycine  (cytosol)